One subsystem of Path2Models BMID000000141495, a genome-scale metabolic model of Bifidobacterium animalis subsp. lactis (strain BB-12): 11 reactions and 10 genes.
The model assigns no subsystems; reactions are grouped by the KEGG pathway of their KEGG reaction, so a group may be only a fragment of its pathway. Arrows are two-way because the pipeline did not curate directions.

1. Nicotinate D-ribonucleotide:diphosphate phosphoribosyltransferase, EC 2.4.2.11
   H(+) + nicotinate + 5-phosphoribosyl diphosphate <-> diphosphate(3-) + nicotinate beta-D-ribonucleotide  (intracellular)
   Genes: BIF_01305

2. Deamino-NAD+ nucleotidohydrolase, EC 3.6.1.22, 3.6.1.9
   H2O + deamido-NAD(2-) <-> 2 H(+) + AMP + nicotinate beta-D-ribonucleotide  (intracellular)
   Genes: BIF_00629

3. Nicotinate D-ribonucleotide phosphohydrolase, EC 3.1.3.5
   nicotinate beta-D-ribonucleotide + H2O <-> beta-D-ribosylnicotinate + phosphate  (intracellular)
   Genes: BIF_02230

4. ATP:nicotinamide-nucleotide adenylyltransferase, EC 2.7.7.1, 2.7.7.18
   H(+) + nicotinate beta-D-ribonucleotide + ATP <-> diphosphate(3-) + deamido-NAD(2-)  (intracellular)
   Genes: BIF_00366

5. Deamido-NAD+:L-glutamine amido-ligase (AMP-forming), EC 6.3.1.5, 6.3.5.1
   H2O + ATP + deamido-NAD(2-) + L-glutamine zwitterion <-> H(+) + diphosphate(3-) + AMP + NAD(+) + L-glutamate  (intracellular)
   Genes: BIF_00593 or BIF_01313

6. NAD+ phosphohydrolase, EC 3.6.1.22, 3.6.1.9, 6.5.1.2
   H2O + NAD(+) <-> 2 H(+) + AMP + beta-nicotinamide D-ribonucleotide  (intracellular)
   Genes: BIF_00629

7. ATP:nicotinamide-nucleotide adenylyltransferase, EC 2.7.7.1, 2.7.7.18
   H(+) + ATP + beta-nicotinamide D-ribonucleotide <-> diphosphate(3-) + NAD(+)  (intracellular)
   Genes: BIF_00366

8. ATP:NAD+ 2'-phosphotransferase, EC 2.7.1.23
   H(+) + NADP(+) + ADP <-> ATP + NAD(+)  (intracellular)
   Genes: BIF_00726 or BIF_00111 or BIF_00112 or BIF_00441

9. NADPH:NAD+ oxidoreductase, EC 1.6.1.1, 1.6.1.2
   NADPH + NAD(+) <-> NADH(2-) + NADP(+)  (intracellular)
   Genes: BIF_00111 or BIF_00112 or BIF_00441 or BIF_00726

10. deamido-NAD+:ammonia ligase (AMP-forming), EC 6.3.1.5, 6.3.5.1
   H(+) + diphosphate(3-) + AMP + NAD(+) <-> NH4(+) + ATP + deamido-NAD(2-)  (intracellular)
   Genes: BIF_00593 or BIF_01313

11. Nicotinamide ribonucleotide phosphohydrolase, EC 3.1.3.5
   H2O + beta-nicotinamide D-ribonucleotide <-> beta-nicotinamide D-riboside + phosphate  (intracellular)
   Genes: BIF_02230

Genes: BIF_00629, BIF_02230, BIF_00366, BIF_00593, BIF_01313, BIF_01305, BIF_00726, BIF_00111, BIF_00112, BIF_00441

Subsystem: Nicotinate and nicotinamide metabolism